Model Exported from COBRA Toolbox (hongzhonglu/yeast_GEM_multi_omics_analysis): Glycerolipid metabolism
Organism: Saccharomyces cerevisiae S288C
77 reactions and 18 genes.

1. alcohol dehydrogenase (glycerol, NADP) (r_0164)
   D-glyceraldehyde + H+ + NADPH => glycerol + NADP(+)  (cytoplasm)
   Genes: YPR1 or GRE3

2. glycerol-3-phosphatase (r_0489)
   glycerol 3-phosphate + H2O => glycerol + phosphate  (cytoplasm)
   Genes: GPP2 or GPP1

3. glycerol-3-phosphate acyltransferase (16:0), ER membrane (r_2308)
   2 H+ + palmitoyl-CoA + glycerol 3-phosphate => CoA + 1-acyl-sn-glycerol 3-phosphate (16:0)  (cytoplasm)
   Genes: SCT1 or GPT2
   Note: model.S(1281,1000) curated (PR #222)

4. 1-acyl-sn-glycerol-3-phosphate acyltransferase (1-16:0, 2-16:1), ER membrane (r_2332)
   palmitoleoyl-CoA(4-) + 1-acyl-sn-glycerol 3-phosphate (16:0) => CoA + phosphatidate (1-16:0, 2-16:1)  (cytoplasm)
   Genes: ALE1

5. PA phosphatase (1-16:0, 2-16:1), ER membrane (r_2344)
   H2O + phosphatidate (1-16:0, 2-16:1) => 2 H+ + phosphate + diglyceride (1-16:0, 2-16:1)  (cytoplasm)
   Genes: PAH1
   Note: model.S(1281,1036) curated (PR #222)

6. diacylglycerol acyltransferase (1-16:0, 2-16:1, 3-16:1), ER membrane (r_2376)
   palmitoleoyl-CoA(4-) + diglyceride (1-16:0, 2-16:1) => CoA + triglyceride (1-16:0, 2-16:1, 3-16:1)  (cytoplasm)
   Genes: ARE1 or ARE2 or DGA1

7. PE (1-18:0, 2-16:1) diacylglycerol (1-16:0, 2-16:1) acyltransferase, ER membrane (r_2886)
   diglyceride (1-16:0, 2-16:1) + phosphatidylethanolamine (1-18:0, 2-16:1) <=> triglyceride (1-16:0, 2-16:1, 3-16:1) + 1-acylglycerophosphoethanolamine (18:0)  (cytoplasm)
   Genes: LRO1

8. PE (1-18:0, 2-16:1) diacylglycerol (1-18:0, 2-16:1) acyltransferase, ER membrane (r_2902)
   diglyceride (1-18:0, 2-16:1) + phosphatidylethanolamine (1-18:0, 2-16:1) <=> triglyceride (1-18:0, 2-16:1, 3-16:1) + 1-acylglycerophosphoethanolamine (18:0)  (cytoplasm)
   Genes: LRO1

9. PC (1-16:1, 2-16:1) diacylglycerol (1-18:0, 2-16:1) acyltransferase, ER membrane (r_2965)
   diglyceride (1-18:0, 2-16:1) + phosphatidylcholine (1-16:1, 2-16:1) <=> triglyceride (1-18:0, 2-16:1, 3-16:1) + 1-acylglycerophosphocholine (16:1)  (cytoplasm)
   Genes: LRO1

10. 1-acyl-sn-glycerol-3-phosphate acyltransferase (1-16:0, 2-18:1), ER membrane (r_2333)
   oleoyl-CoA + 1-acyl-sn-glycerol 3-phosphate (16:0) => CoA + phosphatidate (1-16:0, 2-18:1)  (cytoplasm)
   Genes: SLC1 or ALE1

11. PA phosphatase (1-16:0, 2-18:1), ER membrane (r_2345)
   H2O + phosphatidate (1-16:0, 2-18:1) => 2 H+ + phosphate + diglyceride (1-16:0, 2-18:1)  (cytoplasm)
   Genes: PAH1
   Note: model.S(1281,1037) curated (PR #222)

12. glycerol-3-phosphate acyltransferase (16:1), ER membrane (r_2309)
   2 H+ + palmitoleoyl-CoA(4-) + glycerol 3-phosphate => CoA + 1-acyl-sn-glycerol 3-phosphate (16:1)  (cytoplasm)
   Genes: SCT1 or GPT2
   Note: model.S(1281,1001) curated (PR #222)

13. 1-acyl-sn-glycerol-3-phosphate acyltransferase (1-16:1, 2-16:1), ER membrane (r_2334)
   palmitoleoyl-CoA(4-) + 1-acyl-sn-glycerol 3-phosphate (16:1) => CoA + phosphatidate (1-16:1, 2-16:1)  (cytoplasm)
   Genes: ALE1

14. PA phosphatase (1-16:1, 2-16:1), ER membrane (r_2346)
   H2O + phosphatidate (1-16:1, 2-16:1) => 2 H+ + phosphate + diglyceride (1-16:1, 2-16:1)  (cytoplasm)
   Genes: PAH1
   Note: model.S(1281,1038) curated (PR #222)

15. diacylglycerol acyltransferase (1-16:1, 2-16:1, 3-16:0), ER membrane (r_2370)
   palmitoyl-CoA + diglyceride (1-16:1, 2-16:1) => CoA + triglyceride (1-16:1, 2-16:1, 3-16:0)  (cytoplasm)
   Genes: ARE1 or ARE2 or DGA1

16. diacylglycerol acyltransferase (1-16:1, 2-16:1, 3-16:1), ER membrane (r_2378)
   palmitoleoyl-CoA(4-) + diglyceride (1-16:1, 2-16:1) => CoA + triglyceride (1-16:1, 2-16:1, 3-16:1)  (cytoplasm)
   Genes: ARE1 or ARE2 or DGA1

17. diacylglycerol acyltransferase (1-16:1, 2-16:1, 3-18:0), ER membrane (r_2386)
   stearoyl-CoA + diglyceride (1-16:1, 2-16:1) => CoA + triglyceride (1-16:1, 2-16:1, 3-18:0)  (cytoplasm)
   Genes: ARE1 or ARE2 or DGA1

18. 1-acyl-sn-glycerol-3-phosphate acyltransferase (1-16:1, 2-18:1), ER membrane (r_2335)
   oleoyl-CoA + 1-acyl-sn-glycerol 3-phosphate (16:1) => CoA + phosphatidate (1-16:1, 2-18:1)  (cytoplasm)
   Genes: SLC1 or ALE1

19. PA phosphatase (1-16:1, 2-18:1), ER membrane (r_2347)
   H2O + phosphatidate (1-16:1, 2-18:1) => 2 H+ + phosphate + diglyceride (1-16:1, 2-18:1)  (cytoplasm)
   Genes: PAH1
   Note: model.S(1281,1039) curated (PR #222)

20. glycerol-3-phosphate acyltransferase (18:0), ER membrane (r_2310)
   2 H+ + stearoyl-CoA + glycerol 3-phosphate => CoA + 1-acyl-sn-glycerol 3-phosphate (18:0)  (cytoplasm)
   Genes: GPT2
   Note: model.S(1281,1002) curated (PR #222)

21. 1-acyl-sn-glycerol-3-phosphate acyltransferase (1-18:0, 2-16:1), ER membrane (r_2336)
   palmitoleoyl-CoA(4-) + 1-acyl-sn-glycerol 3-phosphate (18:0) => CoA + phosphatidate (1-18:0, 2-16:1)  (cytoplasm)
   Genes: ALE1

22. PA phosphatase (1-18:0, 2-16:1), ER membrane (r_2348)
   H2O + phosphatidate (1-18:0, 2-16:1) => 2 H+ + phosphate + diglyceride (1-18:0, 2-16:1)  (cytoplasm)
   Genes: PAH1
   Note: model.S(1281,1040) curated (PR #222)

23. 1-acyl-sn-glycerol-3-phosphate acyltransferase (1-18:0, 2-18:1), ER membrane (r_2337)
   oleoyl-CoA + 1-acyl-sn-glycerol 3-phosphate (18:0) => CoA + phosphatidate (1-18:0, 2-18:1)  (cytoplasm)
   Genes: SLC1 or ALE1

24. PA phosphatase (1-18:0, 2-18:1), ER membrane (r_2349)
   H2O + phosphatidate (1-18:0, 2-18:1) => 2 H+ + phosphate + diglyceride (1-18:0, 2-18:1)  (cytoplasm)
   Genes: PAH1
   Note: model.S(1281,1041) curated (PR #222)

25. PC (1-18:1, 2-18:1) diacylglycerol (1-18:0, 2-18:1) acyltransferase, ER membrane (r_3003)
   diglyceride (1-18:0, 2-18:1) + phosphatidylcholine (1-18:1, 2-18:1) <=> triglyceride (1-18:0, 2-18:1, 3-18:1) + 1-acylglycerophosphocholine (18:1)  (cytoplasm)
   Genes: LRO1

26. glycerol-3-phosphate acyltransferase (18:0), lipid particle (r_2318)
   glycerol 3-phosphate + 2 H+ + stearoyl-CoA => CoA + 1-acyl-sn-glycerol 3-phosphate (18:0)  (cytoplasm)
   Genes: GPT2
   Note: model.S(1281,1010) curated (PR #222)

27. 1-acyl-sn-glycerol-3-phosphate acyltransferase (1-18:0, 2-18:1), lipid particle (r_2342)
   oleoyl-CoA + 1-acyl-sn-glycerol 3-phosphate (18:0) => CoA + phosphatidate (1-18:0, 2-18:1)  (cytoplasm)
   Genes: SLC1 or TGL4 or TGL5

28. 1-acyl-sn-glycerol-3-phosphate acyltransferase (1-18:1, 2-16:1), ER membrane (r_2338)
   palmitoleoyl-CoA(4-) + 1-acyl-sn-glycerol 3-phosphate (18:1) => CoA + phosphatidate (1-18:1, 2-16:1)  (cytoplasm)
   Genes: ALE1

29. PA phosphatase (1-18:1, 2-16:1), ER membrane (r_2350)
   H2O + phosphatidate (1-18:1, 2-16:1) => 2 H+ + phosphate + diglyceride (1-18:1, 2-16:1)  (cytoplasm)
   Genes: PAH1
   Note: model.S(1281,1042) curated (PR #222)

30. 1-acyl-sn-glycerol-3-phosphate acyltransferase (1-18:1, 2-18:1), ER membrane (r_2339)
   oleoyl-CoA + 1-acyl-sn-glycerol 3-phosphate (18:1) => CoA + phosphatidate (1-18:1, 2-18:1)  (cytoplasm)
   Genes: SLC1 or ALE1

31. PA phosphatase (1-18:1, 2-18:1), ER membrane (r_2351)
   H2O + phosphatidate (1-18:1, 2-18:1) => 2 H+ + phosphate + diglyceride (1-18:1, 2-18:1)  (cytoplasm)
   Genes: PAH1
   Note: model.S(1281,1043) curated (PR #222)

32. 1-acyl-sn-glycerol-3-phosphate acyltransferase (1-16:0, 2-18:1), lipid particle (r_2340)
   oleoyl-CoA + 1-acyl-sn-glycerol 3-phosphate (16:0) => CoA + phosphatidate (1-16:0, 2-18:1)  (cytoplasm)
   Genes: SLC1 or TGL4 or TGL5

33. 1-acyl-sn-glycerol-3-phosphate acyltransferase (1-16:1, 2-18:1), lipid particle (r_2341)
   oleoyl-CoA + 1-acyl-sn-glycerol 3-phosphate (16:1) => CoA + phosphatidate (1-16:1, 2-18:1)  (cytoplasm)
   Genes: SLC1 or TGL4 or TGL5

34. 1-acyl-sn-glycerol-3-phosphate acyltransferase (1-18:1, 2-18:1), lipid particle (r_2343)
   oleoyl-CoA + 1-acyl-sn-glycerol 3-phosphate (18:1) => CoA + phosphatidate (1-18:1, 2-18:1)  (cytoplasm)
   Genes: SLC1 or TGL4 or TGL5

35. lysoPA phosphatase (16:0), Golgi membrane (r_3248)
   H2O + 1-acyl-sn-glycerol 3-phosphate (16:0) => phosphate + 2 H+ + 1-monoglyceride (16:0)  (cytoplasm)
   Genes: LPP1
   Note: model.S(1640,1922) curated (PR #222)

36. lysoPA phosphatase (16:1), Golgi membrane (r_3249)
   H2O + 1-acyl-sn-glycerol 3-phosphate (16:1) => phosphate + 2 H+ + 1-monoglyceride (16:1)  (cytoplasm)
   Genes: LPP1
   Note: model.S(1640,1923) curated (PR #222)

37. lysoPA phosphatase (18:0), Golgi membrane (r_3250)
   H2O + 1-acyl-sn-glycerol 3-phosphate (18:0) => phosphate + 2 H+ + 1-monoglyceride (18:0)  (cytoplasm)
   Genes: LPP1
   Note: model.S(1640,1924) curated (PR #222)

38. lysoPA phosphatase (18:1), Golgi membrane (r_3251)
   H2O + 1-acyl-sn-glycerol 3-phosphate (18:1) => phosphate + 2 H+ + 1-monoglyceride (18:1)  (cytoplasm)
   Genes: LPP1
   Note: model.S(1640,1925) curated (PR #222)

39. MAG lipase (1-16:0), lipid particle (r_3308)
   H2O + 1-monoglyceride (16:0) => H+ + palmitate + glycerol  (cytoplasm)
   Genes: YJU3

40. MAG lipase (1-16:1), lipid particle (r_3309)
   H2O + 1-monoglyceride (16:1) => H+ + palmitoleate + glycerol  (cytoplasm)
   Genes: YJU3

41. MAG lipase (1-18:0), lipid particle (r_3310)
   H2O + 1-monoglyceride (18:0) => H+ + stearate + glycerol  (cytoplasm)
   Genes: YJU3

42. MAG lipase (1-18:1), lipid particle (r_3311)
   H2O + 1-monoglyceride (18:1) => H+ + oleate + glycerol  (cytoplasm)
   Genes: YJU3

43. PA kinase (1-16:0, 2-16:1), vacuolar membrane (r_3340)
   phosphatidate (1-16:0, 2-16:1) + H+ + ATP <=> ADP + 1,2-diacylglycerol 3-diphosphate (1-16:0, 2-16:1)  (cytoplasm)
   Note: model.S(1658,2942) curated (PR #222)

44. PA kinase (1-16:1, 2-16:1), vacuolar membrane (r_3341)
   phosphatidate (1-16:1, 2-16:1) + H+ + ATP <=> ADP + 1,2-diacylglycerol 3-diphosphate (1-16:1, 2-16:1)  (cytoplasm)
   Note: model.S(1658,2943) curated (PR #222)

45. PA kinase (1-18:0, 2-16:1), vacuolar membrane (r_3342)
   phosphatidate (1-18:0, 2-16:1) + H+ + ATP <=> ADP + 1,2-diacylglycerol 3-diphosphate (1-18:0, 2-16:1)  (cytoplasm)
   Note: model.S(1658,2944) curated (PR #222)

46. PA kinase (1-18:1, 2-16:1), vacuolar membrane (r_3343)
   phosphatidate (1-18:1, 2-16:1) + H+ + ATP <=> ADP + 1,2-diacylglycerol 3-diphosphate (1-18:1, 2-16:1)  (cytoplasm)
   Note: model.S(1658,2945) curated (PR #222)

47. PA kinase (1-16:0, 2-18:1), vacuolar membrane (r_3344)
   phosphatidate (1-16:0, 2-18:1) + H+ + ATP <=> ADP + 1,2-diacylglycerol 3-diphosphate (1-16:0, 2-18:1)  (cytoplasm)
   Note: model.S(1658,2946) curated (PR #222)

48. PA kinase (1-16:1, 2-18:1), vacuolar membrane (r_3345)
   phosphatidate (1-16:1, 2-18:1) + H+ + ATP <=> ADP + 1,2-diacylglycerol 3-diphosphate (1-16:1, 2-18:1)  (cytoplasm)
   Note: model.S(1658,2947) curated (PR #222)

49. PA kinase (1-18:0, 2-18:1), vacuolar membrane (r_3346)
   phosphatidate (1-18:0, 2-18:1) + H+ + ATP <=> ADP + 1,2-diacylglycerol 3-diphosphate (1-18:0, 2-18:1)  (cytoplasm)
   Note: model.S(1658,2948) curated (PR #222)

50. PA kinase (1-18:1, 2-18:1), vacuolar membrane (r_3347)
   phosphatidate (1-18:1, 2-18:1) + H+ + ATP <=> ADP + 1,2-diacylglycerol 3-diphosphate (1-18:1, 2-18:1)  (cytoplasm)
   Note: model.S(1658,2949) curated (PR #222)

51. D-Glyceraldehyde:NAD+ oxidoreductase (r_4291)
   D-glyceraldehyde + H2O + NAD <=> 2 H+ + NADH + D-Glycerate  (cytoplasm)
   Genes: HFD1
   Note: added after new annotation (PR #142)

52. Glycerol-2-phosphate phosphohydrolase (r_4342)
   H2O + glycerol 2-phosphate(2-) => glycerol + phosphate  (cytoplasm)

53. glycerol-1-phosphate phosphohydrolase (r_4435)
   H2O + glycerol 1-phosphate => glycerol + phosphate  (cytoplasm)
   Genes: GPP1 or GPP2
   Note: added after the Biolog update (PR #149); glycerol 1-phosphate_P Source

54. PA phosphatase (1-16:0, 2-16:1), Golgi membrane (r_2360)
   phosphatidate (1-16:0, 2-16:1) + H2O => phosphate + diglyceride (1-16:0, 2-16:1) + 2 H+  (cytoplasm)
   Genes: LPP1
   Note: model.S(1640,1052) curated (PR #222)

55. PA phosphatase (1-16:0, 2-18:1), Golgi membrane (r_2361)
   H2O + phosphatidate (1-16:0, 2-18:1) => phosphate + diglyceride (1-16:0, 2-18:1) + 2 H+  (cytoplasm)
   Genes: LPP1
   Note: model.S(1640,1053) curated (PR #222)

56. PA phosphatase (1-16:1, 2-16:1), Golgi membrane (r_2362)
   H2O + phosphatidate (1-16:1, 2-16:1) => phosphate + diglyceride (1-16:1, 2-16:1) + 2 H+  (cytoplasm)
   Genes: LPP1
   Note: model.S(1640,1054) curated (PR #222)

57. PA phosphatase (1-16:1, 2-18:1), Golgi membrane (r_2363)
   H2O + phosphatidate (1-16:1, 2-18:1) => phosphate + diglyceride (1-16:1, 2-18:1) + 2 H+  (cytoplasm)
   Genes: LPP1
   Note: model.S(1640,1055) curated (PR #222)

58. PA phosphatase (1-18:0, 2-16:1), Golgi membrane (r_2364)
   H2O + phosphatidate (1-18:0, 2-16:1) => phosphate + diglyceride (1-18:0, 2-16:1) + 2 H+  (cytoplasm)
   Genes: LPP1
   Note: model.S(1640,1056) curated (PR #222)

59. PA phosphatase (1-18:0, 2-18:1), Golgi membrane (r_2365)
   H2O + phosphatidate (1-18:0, 2-18:1) => phosphate + diglyceride (1-18:0, 2-18:1) + 2 H+  (cytoplasm)
   Genes: LPP1
   Note: model.S(1640,1057) curated (PR #222)

60. PA phosphatase (1-18:1, 2-16:1), Golgi membrane (r_2366)
   H2O + phosphatidate (1-18:1, 2-16:1) => phosphate + diglyceride (1-18:1, 2-16:1) + 2 H+  (cytoplasm)
   Genes: LPP1
   Note: model.S(1640,1058) curated (PR #222)

61. PA phosphatase (1-18:1, 2-18:1), Golgi membrane (r_2367)
   H2O + phosphatidate (1-18:1, 2-18:1) => phosphate + diglyceride (1-18:1, 2-18:1) + 2 H+  (cytoplasm)
   Genes: LPP1
   Note: model.S(1640,1059) curated (PR #222)

62. DGPP phosphatase (1-16:0, 2-16:1), Golgi membrane (r_3232)
   H2O + 1,2-diacylglycerol 3-diphosphate (1-16:0, 2-16:1) => phosphatidate (1-16:0, 2-16:1) + phosphate + 2 H+  (cytoplasm)
   Genes: LPP1
   Note: model.S(1640,1906) curated (PR #222)

63. PA kinase (1-16:0, 2-16:1), Golgi membrane (r_3332)
   phosphatidate (1-16:0, 2-16:1) + H+ + ATP <=> ADP + 1,2-diacylglycerol 3-diphosphate (1-16:0, 2-16:1)  (cytoplasm)
   Note: model.S(1640,2934) curated (PR #222)

64. DGPP phosphatase (1-16:1, 2-16:1), Golgi membrane (r_3233)
   H2O + 1,2-diacylglycerol 3-diphosphate (1-16:1, 2-16:1) => phosphate + phosphatidate (1-16:1, 2-16:1) + 2 H+  (cytoplasm)
   Genes: LPP1
   Note: model.S(1640,1907) curated (PR #222)

65. PA kinase (1-16:1, 2-16:1), Golgi membrane (r_3333)
   phosphatidate (1-16:1, 2-16:1) + H+ + ATP <=> ADP + 1,2-diacylglycerol 3-diphosphate (1-16:1, 2-16:1)  (cytoplasm)
   Note: model.S(1640,2935) curated (PR #222)

66. DGPP phosphatase (1-18:0, 2-16:1), Golgi membrane (r_3234)
   H2O + 1,2-diacylglycerol 3-diphosphate (1-18:0, 2-16:1) => phosphate + phosphatidate (1-18:0, 2-16:1) + 2 H+  (cytoplasm)
   Genes: LPP1
   Note: model.S(1640,1908) curated (PR #222)

67. PA kinase (1-18:0, 2-16:1), Golgi membrane (r_3334)
   phosphatidate (1-18:0, 2-16:1) + H+ + ATP <=> ADP + 1,2-diacylglycerol 3-diphosphate (1-18:0, 2-16:1)  (cytoplasm)
   Note: model.S(1640,2936) curated (PR #222)

68. DGPP phosphatase (1-18:1, 2-16:1), Golgi membrane (r_3235)
   H2O + 1,2-diacylglycerol 3-diphosphate (1-18:1, 2-16:1) => phosphate + phosphatidate (1-18:1, 2-16:1) + 2 H+  (cytoplasm)
   Genes: LPP1
   Note: model.S(1640,1909) curated (PR #222)

69. PA kinase (1-18:1, 2-16:1), Golgi membrane (r_3335)
   phosphatidate (1-18:1, 2-16:1) + H+ + ATP <=> ADP + 1,2-diacylglycerol 3-diphosphate (1-18:1, 2-16:1)  (cytoplasm)
   Note: model.S(1640,2937) curated (PR #222)

70. DGPP phosphatase (1-16:0, 2-18:1), Golgi membrane (r_3236)
   H2O + 1,2-diacylglycerol 3-diphosphate (1-16:0, 2-18:1) => phosphate + phosphatidate (1-16:0, 2-18:1) + 2 H+  (cytoplasm)
   Genes: LPP1
   Note: model.S(1640,1910) curated (PR #222)

71. PA kinase (1-16:0, 2-18:1), Golgi membrane (r_3336)
   phosphatidate (1-16:0, 2-18:1) + H+ + ATP <=> ADP + 1,2-diacylglycerol 3-diphosphate (1-16:0, 2-18:1)  (cytoplasm)
   Note: model.S(1640,2938) curated (PR #222)

72. DGPP phosphatase (1-16:1, 2-18:1), Golgi membrane (r_3237)
   H2O + 1,2-diacylglycerol 3-diphosphate (1-16:1, 2-18:1) => phosphate + phosphatidate (1-16:1, 2-18:1) + 2 H+  (cytoplasm)
   Genes: LPP1
   Note: model.S(1640,1911) curated (PR #222)

73. PA kinase (1-16:1, 2-18:1), Golgi membrane (r_3337)
   phosphatidate (1-16:1, 2-18:1) + H+ + ATP <=> ADP + 1,2-diacylglycerol 3-diphosphate (1-16:1, 2-18:1)  (cytoplasm)
   Note: model.S(1640,2939) curated (PR #222)

74. DGPP phosphatase (1-18:0, 2-18:1), Golgi membrane (r_3238)
   H2O + 1,2-diacylglycerol 3-diphosphate (1-18:0, 2-18:1) => phosphate + phosphatidate (1-18:0, 2-18:1) + 2 H+  (cytoplasm)
   Genes: LPP1
   Note: model.S(1640,1912) curated (PR #222)

75. PA kinase (1-18:0, 2-18:1), Golgi membrane (r_3338)
   phosphatidate (1-18:0, 2-18:1) + H+ + ATP <=> ADP + 1,2-diacylglycerol 3-diphosphate (1-18:0, 2-18:1)  (cytoplasm)
   Note: model.S(1640,2940) curated (PR #222)

76. DGPP phosphatase (1-18:1, 2-18:1), Golgi membrane (r_3239)
   H2O + 1,2-diacylglycerol 3-diphosphate (1-18:1, 2-18:1) => phosphate + phosphatidate (1-18:1, 2-18:1) + 2 H+  (cytoplasm)
   Genes: LPP1
   Note: model.S(1640,1913) curated (PR #222)

77. PA kinase (1-18:1, 2-18:1), Golgi membrane (r_3339)
   phosphatidate (1-18:1, 2-18:1) + H+ + ATP <=> ADP + 1,2-diacylglycerol 3-diphosphate (1-18:1, 2-18:1)  (cytoplasm)
   Note: model.S(1640,2941) curated (PR #222)